One subsystem of Model Exported from COBRA Toolbox (emilpaulitz/PCM), a genome-scale metabolic model of an organism or community that the file does not name: 1506 reactions and 120 genes (part 11 of 44).

reaction | equation | compartment | EC | gene rule | PMID
photosystem I | Oxidized ferredoxin + Photon + Reduced plastocyanin + 0.0101866 prot_G00054 + 0.0144818 prot_G00197 + 0.00779213 prot_G00226 + 0.00905254 prot_G00259 + 0.00908125 prot_G00364 + 0.0110078 prot_G00452 + 0.00900086 prot_G00552 + 0.01352 prot_G01166 + 0.0137037 prot_G01172 + 0.0110085 prot_G01453 + 0.0965432 prot_G01565 + 0.0498457 prot_G01674 + 0.00296727 prot_P56768 + 0.00359532 prot_P56769 + 0.00648722 prot_P62090 => Reduced ferredoxin + Oxidized plastocyanin | chloroplast | 1.97.1.12 | ATIshikawa_CG10320 and ATIshikawa_CG10950 and ATIshikawa_1G17260 and ATIshikawa_1G37180 and ATIshikawa_1G38110 and ATIshikawa_1G47890 and ATIshikawa_1G51060 and ATIshikawa_2G20310 and ATIshikawa_2G45920 and ATIshikawa_4G13100 and ATIshikawa_4G20040 and ATIshikawa_5G62350 and AtCg00510 and AtCg00630 and AtCg01060 | -
photosystem I | Oxidized ferredoxin + Photon + Reduced plastocyanin + 0.0101866 prot_G00054 + 0.0144818 prot_G00197 + 0.00779213 prot_G00226 + 0.00905254 prot_G00259 + 0.00908125 prot_G00364 + 0.0110078 prot_G00452 + 0.00900086 prot_G00552 + 0.01352 prot_G01166 + 0.0137037 prot_G01172 + 0.0110085 prot_G01453 + 0.0496691 prot_G01590 + 0.0500043 prot_G01712 + 0.00296727 prot_P56768 + 0.00359532 prot_P56769 + 0.00648722 prot_P62090 => Reduced ferredoxin + Oxidized plastocyanin | chloroplast | 1.97.1.12 | ATIshikawa_CG10540 and ATIshikawa_CG10660 and ATIshikawa_1G17260 and ATIshikawa_1G37180 and ATIshikawa_1G38110 and ATIshikawa_1G47890 and ATIshikawa_1G51060 and ATIshikawa_2G20310 and ATIshikawa_2G45920 and ATIshikawa_4G13100 and ATIshikawa_4G20040 and ATIshikawa_5G62350 and AtCg00510 and AtCg00630 and AtCg01060 | -
photosystem I | Oxidized ferredoxin + Photon + Reduced plastocyanin + 0.0101866 prot_G00054 + 0.0144818 prot_G00197 + 0.00779213 prot_G00226 + 0.00905254 prot_G00259 + 0.00908125 prot_G00364 + 0.0110078 prot_G00452 + 0.00900086 prot_G00552 + 0.01352 prot_G01166 + 0.0137037 prot_G01172 + 0.0110085 prot_G01453 + 0.0500043 prot_G01563 + 0.0496691 prot_G01710 + 0.00296727 prot_P56768 + 0.00359532 prot_P56769 + 0.00648722 prot_P62090 => Reduced ferredoxin + Oxidized plastocyanin | chloroplast | 1.97.1.12 | ATIshikawa_CG10530 and ATIshikawa_CG10670 and ATIshikawa_1G17260 and ATIshikawa_1G37180 and ATIshikawa_1G38110 and ATIshikawa_1G47890 and ATIshikawa_1G51060 and ATIshikawa_2G20310 and ATIshikawa_2G45920 and ATIshikawa_4G13100 and ATIshikawa_4G20040 and ATIshikawa_5G62350 and AtCg00510 and AtCg00630 and AtCg01060 | -
photosystem I | Oxidized ferredoxin + Photon + Reduced plastocyanin + 0.0101866 prot_G00054 + 0.0144818 prot_G00197 + 0.00779213 prot_G00226 + 0.00905254 prot_G00259 + 0.00908125 prot_G00364 + 0.0110078 prot_G00452 + 0.00900086 prot_G00552 + 0.01352 prot_G01166 + 0.0137037 prot_G01172 + 0.0110085 prot_G01453 + 0.0965432 prot_G01565 + 0.0500043 prot_G01637 + 0.00296727 prot_P56768 + 0.00359532 prot_P56769 + 0.00648722 prot_P62090 => Reduced ferredoxin + Oxidized plastocyanin | chloroplast | 1.97.1.12 | ATIshikawa_CG10320 and ATIshikawa_CG10820 and ATIshikawa_1G17260 and ATIshikawa_1G37180 and ATIshikawa_1G38110 and ATIshikawa_1G47890 and ATIshikawa_1G51060 and ATIshikawa_2G20310 and ATIshikawa_2G45920 and ATIshikawa_4G13100 and ATIshikawa_4G20040 and ATIshikawa_5G62350 and AtCg00510 and AtCg00630 and AtCg01060 | -
photosystem I | Oxidized ferredoxin + Photon + Reduced plastocyanin + 0.0101866 prot_G00054 + 0.0144818 prot_G00197 + 0.00779213 prot_G00226 + 0.00905254 prot_G00259 + 0.00908125 prot_G00364 + 0.0110078 prot_G00452 + 0.00900086 prot_G00552 + 0.01352 prot_G01166 + 0.0137037 prot_G01172 + 0.0110085 prot_G01453 + 0.0500043 prot_G01560 + 0.0496691 prot_G01590 + 0.00296727 prot_P56768 + 0.00359532 prot_P56769 + 0.00648722 prot_P62090 => Reduced ferredoxin + Oxidized plastocyanin | chloroplast | 1.97.1.12 | ATIshikawa_CG10470 and ATIshikawa_CG10660 and ATIshikawa_1G17260 and ATIshikawa_1G37180 and ATIshikawa_1G38110 and ATIshikawa_1G47890 and ATIshikawa_1G51060 and ATIshikawa_2G20310 and ATIshikawa_2G45920 and ATIshikawa_4G13100 and ATIshikawa_4G20040 and ATIshikawa_5G62350 and AtCg00510 and AtCg00630 and AtCg01060 | -
photosystem I | Oxidized ferredoxin + Photon + Reduced plastocyanin + 0.0101866 prot_G00054 + 0.0144818 prot_G00197 + 0.00779213 prot_G00226 + 0.00905254 prot_G00259 + 0.00908125 prot_G00364 + 0.0110078 prot_G00452 + 0.00900086 prot_G00552 + 0.01352 prot_G01166 + 0.0137037 prot_G01172 + 0.0110085 prot_G01453 + 0.0500043 prot_G01563 + 0.0425739 prot_G01584 + 0.00296727 prot_P56768 + 0.00359532 prot_P56769 + 0.00648722 prot_P62090 => Reduced ferredoxin + Oxidized plastocyanin | chloroplast | 1.97.1.12 | ATIshikawa_CG10460 and ATIshikawa_CG10670 and ATIshikawa_1G17260 and ATIshikawa_1G37180 and ATIshikawa_1G38110 and ATIshikawa_1G47890 and ATIshikawa_1G51060 and ATIshikawa_2G20310 and ATIshikawa_2G45920 and ATIshikawa_4G13100 and ATIshikawa_4G20040 and ATIshikawa_5G62350 and AtCg00510 and AtCg00630 and AtCg01060 | -
photosystem I | Oxidized ferredoxin + Photon + Reduced plastocyanin + 0.0101866 prot_G00054 + 0.0144818 prot_G00197 + 0.00779213 prot_G00226 + 0.00905254 prot_G00259 + 0.00908125 prot_G00364 + 0.0110078 prot_G00452 + 0.00900086 prot_G00552 + 0.01352 prot_G01166 + 0.0137037 prot_G01172 + 0.0110085 prot_G01453 + 0.0965432 prot_G01565 + 0.0496691 prot_G01585 + 0.00296727 prot_P56768 + 0.00359532 prot_P56769 + 0.00648722 prot_P62090 => Reduced ferredoxin + Oxidized plastocyanin | chloroplast | 1.97.1.12 | ATIshikawa_CG10320 and ATIshikawa_CG10810 and ATIshikawa_1G17260 and ATIshikawa_1G37180 and ATIshikawa_1G38110 and ATIshikawa_1G47890 and ATIshikawa_1G51060 and ATIshikawa_2G20310 and ATIshikawa_2G45920 and ATIshikawa_4G13100 and ATIshikawa_4G20040 and ATIshikawa_5G62350 and AtCg00510 and AtCg00630 and AtCg01060 | -
photosystem I | Oxidized ferredoxin + Photon + Reduced plastocyanin + 0.0101866 prot_G00054 + 0.0144818 prot_G00197 + 0.00779213 prot_G00226 + 0.00905254 prot_G00259 + 0.0110078 prot_G00452 + 0.00904034 prot_G00745 + 0.00885587 prot_G01035 + 0.01352 prot_G01166 + 0.0137037 prot_G01172 + 0.0110085 prot_G01453 + 0.0425739 prot_G01584 + 0.0500043 prot_G01637 + 0.00296727 prot_P56768 + 0.00359532 prot_P56769 + 0.00648722 prot_P62090 => Reduced ferredoxin + Oxidized plastocyanin | chloroplast | 1.97.1.12 | ATIshikawa_CG10460 and ATIshikawa_CG10820 and ATIshikawa_1G17260 and ATIshikawa_1G37180 and ATIshikawa_1G38110 and ATIshikawa_1G51060 and ATIshikawa_2G45920 and ATIshikawa_3G25250 and ATIshikawa_4G13100 and ATIshikawa_4G20040 and ATIshikawa_4G36410 and ATIshikawa_5G62350 and AtCg00510 and AtCg00630 and AtCg01060 | -
photosystem I | Oxidized ferredoxin + Photon + Reduced plastocyanin + 0.0101866 prot_G00054 + 0.0144818 prot_G00197 + 0.00779213 prot_G00226 + 0.00905254 prot_G00259 + 0.00908125 prot_G00364 + 0.0110078 prot_G00452 + 0.00900086 prot_G00552 + 0.01352 prot_G01166 + 0.0137037 prot_G01172 + 0.0110085 prot_G01453 + 0.0496691 prot_G01710 + 0.0500043 prot_G01712 + 0.00296727 prot_P56768 + 0.00359532 prot_P56769 + 0.00648722 prot_P62090 => Reduced ferredoxin + Oxidized plastocyanin | chloroplast | 1.97.1.12 | ATIshikawa_CG10530 and ATIshikawa_CG10540 and ATIshikawa_1G17260 and ATIshikawa_1G37180 and ATIshikawa_1G38110 and ATIshikawa_1G47890 and ATIshikawa_1G51060 and ATIshikawa_2G20310 and ATIshikawa_2G45920 and ATIshikawa_4G13100 and ATIshikawa_4G20040 and ATIshikawa_5G62350 and AtCg00510 and AtCg00630 and AtCg01060 | -
photosystem I | Oxidized ferredoxin + Photon + Reduced plastocyanin + 0.0101866 prot_G00054 + 0.0144818 prot_G00197 + 0.00779213 prot_G00226 + 0.00905254 prot_G00259 + 0.00908125 prot_G00364 + 0.0110078 prot_G00452 + 0.00900086 prot_G00552 + 0.01352 prot_G01166 + 0.0137037 prot_G01172 + 0.0110085 prot_G01453 + 0.0500043 prot_G01560 + 0.0496691 prot_G01710 + 0.00296727 prot_P56768 + 0.00359532 prot_P56769 + 0.00648722 prot_P62090 => Reduced ferredoxin + Oxidized plastocyanin | chloroplast | 1.97.1.12 | ATIshikawa_CG10470 and ATIshikawa_CG10530 and ATIshikawa_1G17260 and ATIshikawa_1G37180 and ATIshikawa_1G38110 and ATIshikawa_1G47890 and ATIshikawa_1G51060 and ATIshikawa_2G20310 and ATIshikawa_2G45920 and ATIshikawa_4G13100 and ATIshikawa_4G20040 and ATIshikawa_5G62350 and AtCg00510 and AtCg00630 and AtCg01060 | -
photosystem I | Oxidized ferredoxin + Photon + Reduced plastocyanin + 0.0101866 prot_G00054 + 0.0144818 prot_G00197 + 0.00779213 prot_G00226 + 0.00905254 prot_G00259 + 0.00908125 prot_G00364 + 0.0110078 prot_G00452 + 0.00900086 prot_G00552 + 0.01352 prot_G01166 + 0.0137037 prot_G01172 + 0.0110085 prot_G01453 + 0.0425739 prot_G01584 + 0.0500043 prot_G01712 + 0.00296727 prot_P56768 + 0.00359532 prot_P56769 + 0.00648722 prot_P62090 => Reduced ferredoxin + Oxidized plastocyanin | chloroplast | 1.97.1.12 | ATIshikawa_CG10460 and ATIshikawa_CG10540 and ATIshikawa_1G17260 and ATIshikawa_1G37180 and ATIshikawa_1G38110 and ATIshikawa_1G47890 and ATIshikawa_1G51060 and ATIshikawa_2G20310 and ATIshikawa_2G45920 and ATIshikawa_4G13100 and ATIshikawa_4G20040 and ATIshikawa_5G62350 and AtCg00510 and AtCg00630 and AtCg01060 | -
photosystem I | Oxidized ferredoxin + Photon + Reduced plastocyanin + 0.0101866 prot_G00054 + 0.0144818 prot_G00197 + 0.00779213 prot_G00226 + 0.00905254 prot_G00259 + 0.00908125 prot_G00364 + 0.0110078 prot_G00452 + 0.00900086 prot_G00552 + 0.01352 prot_G01166 + 0.0137037 prot_G01172 + 0.0110085 prot_G01453 + 0.0500043 prot_G01563 + 0.0965432 prot_G01565 + 0.00296727 prot_P56768 + 0.00359532 prot_P56769 + 0.00648722 prot_P62090 => Reduced ferredoxin + Oxidized plastocyanin | chloroplast | 1.97.1.12 | ATIshikawa_CG10320 and ATIshikawa_CG10670 and ATIshikawa_1G17260 and ATIshikawa_1G37180 and ATIshikawa_1G38110 and ATIshikawa_1G47890 and ATIshikawa_1G51060 and ATIshikawa_2G20310 and ATIshikawa_2G45920 and ATIshikawa_4G13100 and ATIshikawa_4G20040 and ATIshikawa_5G62350 and AtCg00510 and AtCg00630 and AtCg01060 | -
photosystem I | Oxidized ferredoxin + Photon + Reduced plastocyanin + 0.0101866 prot_G00054 + 0.0144818 prot_G00197 + 0.00779213 prot_G00226 + 0.00905254 prot_G00259 + 0.00908125 prot_G00364 + 0.0110078 prot_G00452 + 0.00900086 prot_G00552 + 0.01352 prot_G01166 + 0.0137037 prot_G01172 + 0.0110085 prot_G01453 + 0.0965432 prot_G01565 + 0.0496691 prot_G01590 + 0.00296727 prot_P56768 + 0.00359532 prot_P56769 + 0.00648722 prot_P62090 => Reduced ferredoxin + Oxidized plastocyanin | chloroplast | 1.97.1.12 | ATIshikawa_CG10320 and ATIshikawa_CG10660 and ATIshikawa_1G17260 and ATIshikawa_1G37180 and ATIshikawa_1G38110 and ATIshikawa_1G47890 and ATIshikawa_1G51060 and ATIshikawa_2G20310 and ATIshikawa_2G45920 and ATIshikawa_4G13100 and ATIshikawa_4G20040 and ATIshikawa_5G62350 and AtCg00510 and AtCg00630 and AtCg01060 | -
photosystem I | Oxidized ferredoxin + Photon + Reduced plastocyanin + 0.0101866 prot_G00054 + 0.0144818 prot_G00197 + 0.00779213 prot_G00226 + 0.00905254 prot_G00259 + 0.00908125 prot_G00364 + 0.0110078 prot_G00452 + 0.00900086 prot_G00552 + 0.01352 prot_G01166 + 0.0137037 prot_G01172 + 0.0110085 prot_G01453 + 0.0500043 prot_G01560 + 0.0425739 prot_G01584 + 0.00296727 prot_P56768 + 0.00359532 prot_P56769 + 0.00648722 prot_P62090 => Reduced ferredoxin + Oxidized plastocyanin | chloroplast | 1.97.1.12 | ATIshikawa_CG10460 and ATIshikawa_CG10470 and ATIshikawa_1G17260 and ATIshikawa_1G37180 and ATIshikawa_1G38110 and ATIshikawa_1G47890 and ATIshikawa_1G51060 and ATIshikawa_2G20310 and ATIshikawa_2G45920 and ATIshikawa_4G13100 and ATIshikawa_4G20040 and ATIshikawa_5G62350 and AtCg00510 and AtCg00630 and AtCg01060 | -
photosystem I | Oxidized ferredoxin + Photon + Reduced plastocyanin + 0.0101866 prot_G00054 + 0.0144818 prot_G00197 + 0.00779213 prot_G00226 + 0.00905254 prot_G00259 + 0.00908125 prot_G00364 + 0.0110078 prot_G00452 + 0.00900086 prot_G00552 + 0.01352 prot_G01166 + 0.0137037 prot_G01172 + 0.0110085 prot_G01453 + 0.0965432 prot_G01565 + 0.0500043 prot_G01712 + 0.00296727 prot_P56768 + 0.00359532 prot_P56769 + 0.00648722 prot_P62090 => Reduced ferredoxin + Oxidized plastocyanin | chloroplast | 1.97.1.12 | ATIshikawa_CG10320 and ATIshikawa_CG10540 and ATIshikawa_1G17260 and ATIshikawa_1G37180 and ATIshikawa_1G38110 and ATIshikawa_1G47890 and ATIshikawa_1G51060 and ATIshikawa_2G20310 and ATIshikawa_2G45920 and ATIshikawa_4G13100 and ATIshikawa_4G20040 and ATIshikawa_5G62350 and AtCg00510 and AtCg00630 and AtCg01060 | -
photosystem I | Oxidized ferredoxin + Photon + Reduced plastocyanin + 0.0101866 prot_G00054 + 0.0144818 prot_G00197 + 0.00779213 prot_G00226 + 0.00905254 prot_G00259 + 0.00908125 prot_G00364 + 0.0110078 prot_G00452 + 0.00900086 prot_G00552 + 0.01352 prot_G01166 + 0.0137037 prot_G01172 + 0.0110085 prot_G01453 + 0.0965432 prot_G01565 + 0.0496691 prot_G01710 + 0.00296727 prot_P56768 + 0.00359532 prot_P56769 + 0.00648722 prot_P62090 => Reduced ferredoxin + Oxidized plastocyanin | chloroplast | 1.97.1.12 | ATIshikawa_CG10320 and ATIshikawa_CG10530 and ATIshikawa_1G17260 and ATIshikawa_1G37180 and ATIshikawa_1G38110 and ATIshikawa_1G47890 and ATIshikawa_1G51060 and ATIshikawa_2G20310 and ATIshikawa_2G45920 and ATIshikawa_4G13100 and ATIshikawa_4G20040 and ATIshikawa_5G62350 and AtCg00510 and AtCg00630 and AtCg01060 | -
photosystem I | Oxidized ferredoxin + Photon + Reduced plastocyanin + 0.0101866 prot_G00054 + 0.0144818 prot_G00197 + 0.00779213 prot_G00226 + 0.00905254 prot_G00259 + 0.00908125 prot_G00364 + 0.0110078 prot_G00452 + 0.00900086 prot_G00552 + 0.01352 prot_G01166 + 0.0137037 prot_G01172 + 0.0110085 prot_G01453 + 0.0500043 prot_G01560 + 0.0965432 prot_G01565 + 0.00296727 prot_P56768 + 0.00359532 prot_P56769 + 0.00648722 prot_P62090 => Reduced ferredoxin + Oxidized plastocyanin | chloroplast | 1.97.1.12 | ATIshikawa_CG10320 and ATIshikawa_CG10470 and ATIshikawa_1G17260 and ATIshikawa_1G37180 and ATIshikawa_1G38110 and ATIshikawa_1G47890 and ATIshikawa_1G51060 and ATIshikawa_2G20310 and ATIshikawa_2G45920 and ATIshikawa_4G13100 and ATIshikawa_4G20040 and ATIshikawa_5G62350 and AtCg00510 and AtCg00630 and AtCg01060 | -
photosystem I | Oxidized ferredoxin + Photon + Reduced plastocyanin + 0.0101866 prot_G00054 + 0.0144818 prot_G00197 + 0.00779213 prot_G00226 + 0.00905254 prot_G00259 + 0.00908125 prot_G00364 + 0.0110078 prot_G00452 + 0.00900086 prot_G00552 + 0.01352 prot_G01166 + 0.0137037 prot_G01172 + 0.0110085 prot_G01453 + 0.0965432 prot_G01565 + 0.0425739 prot_G01584 + 0.00296727 prot_P56768 + 0.00359532 prot_P56769 + 0.00648722 prot_P62090 => Reduced ferredoxin + Oxidized plastocyanin | chloroplast | 1.97.1.12 | ATIshikawa_CG10320 and ATIshikawa_CG10460 and ATIshikawa_1G17260 and ATIshikawa_1G37180 and ATIshikawa_1G38110 and ATIshikawa_1G47890 and ATIshikawa_1G51060 and ATIshikawa_2G20310 and ATIshikawa_2G45920 and ATIshikawa_4G13100 and ATIshikawa_4G20040 and ATIshikawa_5G62350 and AtCg00510 and AtCg00630 and AtCg01060 | -
photosystem I | Oxidized ferredoxin + Photon + Reduced plastocyanin + 0.0101866 prot_G00054 + 0.0144818 prot_G00197 + 0.00779213 prot_G00226 + 0.00905254 prot_G00259 + 0.0110078 prot_G00452 + 0.00904034 prot_G00745 + 0.00885587 prot_G01035 + 0.01352 prot_G01166 + 0.0137037 prot_G01172 + 0.0110085 prot_G01453 + 0.0965432 prot_G01565 + 0.0498457 prot_G01674 + 0.00296727 prot_P56768 + 0.00359532 prot_P56769 + 0.00648722 prot_P62090 => Reduced ferredoxin + Oxidized plastocyanin | chloroplast | 1.97.1.12 | ATIshikawa_CG10320 and ATIshikawa_CG10950 and ATIshikawa_1G17260 and ATIshikawa_1G37180 and ATIshikawa_1G38110 and ATIshikawa_1G51060 and ATIshikawa_2G45920 and ATIshikawa_3G25250 and ATIshikawa_4G13100 and ATIshikawa_4G20040 and ATIshikawa_4G36410 and ATIshikawa_5G62350 and AtCg00510 and AtCg00630 and AtCg01060 | -
photosystem I | Oxidized ferredoxin + Photon + Reduced plastocyanin + 0.0101866 prot_G00054 + 0.0133628 prot_G00063 + 0.0144818 prot_G00197 + 0.00779213 prot_G00226 + 0.00905254 prot_G00259 + 0.00908125 prot_G00364 + 0.0110078 prot_G00452 + 0.00885587 prot_G01035 + 0.0137037 prot_G01172 + 0.0110085 prot_G01453 + 0.0496691 prot_G01585 + 0.0374993 prot_G01682 + 0.00296727 prot_P56768 + 0.00359532 prot_P56769 + 0.00648722 prot_P62090 => Reduced ferredoxin + Oxidized plastocyanin | chloroplast | 1.97.1.12 | ATIshikawa_CG10810 and ATIshikawa_CG11060 and ATIshikawa_1G12090 and ATIshikawa_1G17260 and ATIshikawa_1G37180 and ATIshikawa_1G38110 and ATIshikawa_1G47890 and ATIshikawa_1G51060 and ATIshikawa_2G45920 and ATIshikawa_4G20040 and ATIshikawa_4G36410 and ATIshikawa_5G62350 and AtCg00510 and AtCg00630 and AtCg01060 | -
photosystem I | Oxidized ferredoxin + Photon + Reduced plastocyanin + 0.0101866 prot_G00054 + 0.0133628 prot_G00063 + 0.0144818 prot_G00197 + 0.00779213 prot_G00226 + 0.00905254 prot_G00259 + 0.00908125 prot_G00364 + 0.0110078 prot_G00452 + 0.00885587 prot_G01035 + 0.0137037 prot_G01172 + 0.0110085 prot_G01453 + 0.0496691 prot_G01585 + 0.0498457 prot_G01674 + 0.00296727 prot_P56768 + 0.00359532 prot_P56769 + 0.00648722 prot_P62090 => Reduced ferredoxin + Oxidized plastocyanin | chloroplast | 1.97.1.12 | ATIshikawa_CG10810 and ATIshikawa_CG10950 and ATIshikawa_1G12090 and ATIshikawa_1G17260 and ATIshikawa_1G37180 and ATIshikawa_1G38110 and ATIshikawa_1G47890 and ATIshikawa_1G51060 and ATIshikawa_2G45920 and ATIshikawa_4G20040 and ATIshikawa_4G36410 and ATIshikawa_5G62350 and AtCg00510 and AtCg00630 and AtCg01060 | -
photosystem I | Oxidized ferredoxin + Photon + Reduced plastocyanin + 0.0101866 prot_G00054 + 0.0133628 prot_G00063 + 0.0144818 prot_G00197 + 0.00779213 prot_G00226 + 0.00905254 prot_G00259 + 0.00908125 prot_G00364 + 0.0110078 prot_G00452 + 0.00885587 prot_G01035 + 0.0137037 prot_G01172 + 0.0110085 prot_G01453 + 0.0496691 prot_G01590 + 0.0374993 prot_G01682 + 0.00296727 prot_P56768 + 0.00359532 prot_P56769 + 0.00648722 prot_P62090 => Reduced ferredoxin + Oxidized plastocyanin | chloroplast | 1.97.1.12 | ATIshikawa_CG10660 and ATIshikawa_CG11060 and ATIshikawa_1G12090 and ATIshikawa_1G17260 and ATIshikawa_1G37180 and ATIshikawa_1G38110 and ATIshikawa_1G47890 and ATIshikawa_1G51060 and ATIshikawa_2G45920 and ATIshikawa_4G20040 and ATIshikawa_4G36410 and ATIshikawa_5G62350 and AtCg00510 and AtCg00630 and AtCg01060 | -
photosystem I | Oxidized ferredoxin + Photon + Reduced plastocyanin + 0.0101866 prot_G00054 + 0.0133628 prot_G00063 + 0.0144818 prot_G00197 + 0.00779213 prot_G00226 + 0.00905254 prot_G00259 + 0.00908125 prot_G00364 + 0.0110078 prot_G00452 + 0.00885587 prot_G01035 + 0.0137037 prot_G01172 + 0.0110085 prot_G01453 + 0.0496691 prot_G01585 + 0.0500043 prot_G01637 + 0.00296727 prot_P56768 + 0.00359532 prot_P56769 + 0.00648722 prot_P62090 => Reduced ferredoxin + Oxidized plastocyanin | chloroplast | 1.97.1.12 | ATIshikawa_CG10810 and ATIshikawa_CG10820 and ATIshikawa_1G12090 and ATIshikawa_1G17260 and ATIshikawa_1G37180 and ATIshikawa_1G38110 and ATIshikawa_1G47890 and ATIshikawa_1G51060 and ATIshikawa_2G45920 and ATIshikawa_4G20040 and ATIshikawa_4G36410 and ATIshikawa_5G62350 and AtCg00510 and AtCg00630 and AtCg01060 | -
photosystem I | Oxidized ferredoxin + Photon + Reduced plastocyanin + 0.0101866 prot_G00054 + 0.0133628 prot_G00063 + 0.0144818 prot_G00197 + 0.00779213 prot_G00226 + 0.00905254 prot_G00259 + 0.00908125 prot_G00364 + 0.0110078 prot_G00452 + 0.00885587 prot_G01035 + 0.0137037 prot_G01172 + 0.0110085 prot_G01453 + 0.0496691 prot_G01590 + 0.0498457 prot_G01674 + 0.00296727 prot_P56768 + 0.00359532 prot_P56769 + 0.00648722 prot_P62090 => Reduced ferredoxin + Oxidized plastocyanin | chloroplast | 1.97.1.12 | ATIshikawa_CG10660 and ATIshikawa_CG10950 and ATIshikawa_1G12090 and ATIshikawa_1G17260 and ATIshikawa_1G37180 and ATIshikawa_1G38110 and ATIshikawa_1G47890 and ATIshikawa_1G51060 and ATIshikawa_2G45920 and ATIshikawa_4G20040 and ATIshikawa_4G36410 and ATIshikawa_5G62350 and AtCg00510 and AtCg00630 and AtCg01060 | -
photosystem I | Oxidized ferredoxin + Photon + Reduced plastocyanin + 0.0101866 prot_G00054 + 0.0133628 prot_G00063 + 0.0144818 prot_G00197 + 0.00779213 prot_G00226 + 0.00905254 prot_G00259 + 0.00908125 prot_G00364 + 0.0110078 prot_G00452 + 0.00885587 prot_G01035 + 0.0137037 prot_G01172 + 0.0110085 prot_G01453 + 0.0374993 prot_G01682 + 0.0496691 prot_G01710 + 0.00296727 prot_P56768 + 0.00359532 prot_P56769 + 0.00648722 prot_P62090 => Reduced ferredoxin + Oxidized plastocyanin | chloroplast | 1.97.1.12 | ATIshikawa_CG10530 and ATIshikawa_CG11060 and ATIshikawa_1G12090 and ATIshikawa_1G17260 and ATIshikawa_1G37180 and ATIshikawa_1G38110 and ATIshikawa_1G47890 and ATIshikawa_1G51060 and ATIshikawa_2G45920 and ATIshikawa_4G20040 and ATIshikawa_4G36410 and ATIshikawa_5G62350 and AtCg00510 and AtCg00630 and AtCg01060 | -
photosystem II | 2 H2O, water [chloroplast] + 4 H+, proton [chloroplast] + 4 Photon [chloroplast] + 2 Plastoquinone-9 [chloroplast] + 0.00586738 prot_G00210 [chloroplast] + 0.00847227 prot_G00221 [chloroplast] + 0.0043989 prot_G00256 [chloroplast] + 0.00851752 prot_G00338 [chloroplast] + 0.00354605 prot_G00504 [chloroplast] + 0.00411388 prot_G00621 [chloroplast] + 0.00334461 prot_G00713 [chloroplast] + 0.00721216 prot_G01132 [chloroplast] + 0.0106338 prot_G01526 [chloroplast] + 0.0170967 prot_G01548 [chloroplast] + 0.0263364 prot_G01553 [chloroplast] + 0.0033811 prot_G01571 [chloroplast] + 0.00330264 prot_G01630 [chloroplast] + 0.0112498 prot_G01666 [chloroplast] + 0.0118793 prot_G01703 [chloroplast] + 0.00150243 prot_P56781 [chloroplast] + 0.0025454 prot_P56782 [chloroplast] + 0.00239724 prot_P56790 [chloroplast] + 0.00163125 prot_P60129 [chloroplast] + 0.00139477 prot_P61839 [chloroplast] + 0.00161446 prot_P62095 [chloroplast] + 0.00152104 prot_P62100 [chloroplast] + 0.00138054 prot_P62109 [chloroplast] + 0.00172321 prot_P62113 [chloroplast] => O2, oxygen [chloroplast] + 4 H+, proton [thylakoidLumen] + 2 Plastoquinol-9 [chloroplast] | several | 1.10.3.9 | ATIshikawa_CG10140 and ATIshikawa_CG10200 and ATIshikawa_CG10790 and ATIshikawa_CG11170 and ATIshikawa_CG11460 and ATIshikawa_CG11470 and ATIshikawa_1G15610 and ATIshikawa_1G42930 and ATIshikawa_1G60460 and ATIshikawa_1G71010 and ATIshikawa_2G14360 and ATIshikawa_2G29790 and ATIshikawa_3G30240 and ATIshikawa_4G28850 and ATIshikawa_5G64990 and AtCg00070 and AtCg00080 and AtCg00220 and AtCg00300 and AtCg00550 and AtCg00560 and AtCg00570 and AtCg00690 and AtCg00700 | -
photosystem II | 2 H2O, water [chloroplast] + 4 H+, proton [chloroplast] + 4 Photon [chloroplast] + 2 Plastoquinone-9 [chloroplast] + 0.00586738 prot_G00210 [chloroplast] + 0.00847227 prot_G00221 [chloroplast] + 0.0043989 prot_G00256 [chloroplast] + 0.00851752 prot_G00338 [chloroplast] + 0.00354605 prot_G00504 [chloroplast] + 0.00411388 prot_G00621 [chloroplast] + 0.00334461 prot_G00713 [chloroplast] + 0.00721216 prot_G01132 [chloroplast] + 0.0106338 prot_G01526 [chloroplast] + 0.0170967 prot_G01548 [chloroplast] + 0.0118793 prot_G01573 [chloroplast] + 0.00330264 prot_G01630 [chloroplast] + 0.0254697 prot_G01643 [chloroplast] + 0.0112498 prot_G01666 [chloroplast] + 0.0033811 prot_G01706 [chloroplast] + 0.00150243 prot_P56781 [chloroplast] + 0.0025454 prot_P56782 [chloroplast] + 0.00239724 prot_P56790 [chloroplast] + 0.00163125 prot_P60129 [chloroplast] + 0.00139477 prot_P61839 [chloroplast] + 0.00161446 prot_P62095 [chloroplast] + 0.00152104 prot_P62100 [chloroplast] + 0.00138054 prot_P62109 [chloroplast] + 0.00172321 prot_P62113 [chloroplast] => O2, oxygen [chloroplast] + 4 H+, proton [thylakoidLumen] + 2 Plastoquinol-9 [chloroplast] | several | 1.10.3.9 | ATIshikawa_CG10200 and ATIshikawa_CG10250 and ATIshikawa_CG10640 and ATIshikawa_CG11170 and ATIshikawa_CG11350 and ATIshikawa_CG11460 and ATIshikawa_1G15610 and ATIshikawa_1G42930 and ATIshikawa_1G60460 and ATIshikawa_1G71010 and ATIshikawa_2G14360 and ATIshikawa_2G29790 and ATIshikawa_3G30240 and ATIshikawa_4G28850 and ATIshikawa_5G64990 and AtCg00070 and AtCg00080 and AtCg00220 and AtCg00300 and AtCg00550 and AtCg00560 and AtCg00570 and AtCg00690 and AtCg00700 | -
photosystem II | 2 H2O, water [chloroplast] + 4 H+, proton [chloroplast] + 4 Photon [chloroplast] + 2 Plastoquinone-9 [chloroplast] + 0.00586738 prot_G00210 [chloroplast] + 0.00847227 prot_G00221 [chloroplast] + 0.0043989 prot_G00256 [chloroplast] + 0.00851752 prot_G00338 [chloroplast] + 0.00354605 prot_G00504 [chloroplast] + 0.00411388 prot_G00621 [chloroplast] + 0.00334461 prot_G00713 [chloroplast] + 0.00721216 prot_G01132 [chloroplast] + 0.0106338 prot_G01526 [chloroplast] + 0.0118793 prot_G01577 [chloroplast] + 0.0033811 prot_G01624 [chloroplast] + 0.00330264 prot_G01630 [chloroplast] + 0.0254697 prot_G01643 [chloroplast] + 0.0170967 prot_G01661 [chloroplast] + 0.0112498 prot_G01666 [chloroplast] + 0.00150243 prot_P56781 [chloroplast] + 0.0025454 prot_P56782 [chloroplast] + 0.00239724 prot_P56790 [chloroplast] + 0.00163125 prot_P60129 [chloroplast] + 0.00139477 prot_P61839 [chloroplast] + 0.00161446 prot_P62095 [chloroplast] + 0.00152104 prot_P62100 [chloroplast] + 0.00138054 prot_P62109 [chloroplast] + 0.00172321 prot_P62113 [chloroplast] => O2, oxygen [chloroplast] + 4 H+, proton [thylakoidLumen] + 2 Plastoquinol-9 [chloroplast] | several | 1.10.3.9 | ATIshikawa_CG10010 and ATIshikawa_CG10200 and ATIshikawa_CG10640 and ATIshikawa_CG11170 and ATIshikawa_CG11190 and ATIshikawa_CG11340 and ATIshikawa_1G15610 and ATIshikawa_1G42930 and ATIshikawa_1G60460 and ATIshikawa_1G71010 and ATIshikawa_2G14360 and ATIshikawa_2G29790 and ATIshikawa_3G30240 and ATIshikawa_4G28850 and ATIshikawa_5G64990 and AtCg00070 and AtCg00080 and AtCg00220 and AtCg00300 and AtCg00550 and AtCg00560 and AtCg00570 and AtCg00690 and AtCg00700 | -
photosystem II | 2 H2O, water [chloroplast] + 4 H+, proton [chloroplast] + 4 Photon [chloroplast] + 2 Plastoquinone-9 [chloroplast] + 0.00586738 prot_G00210 [chloroplast] + 0.00847227 prot_G00221 [chloroplast] + 0.0043989 prot_G00256 [chloroplast] + 0.00851752 prot_G00338 [chloroplast] + 0.00354605 prot_G00504 [chloroplast] + 0.00411388 prot_G00621 [chloroplast] + 0.00334461 prot_G00713 [chloroplast] + 0.00721216 prot_G01132 [chloroplast] + 0.0106338 prot_G01526 [chloroplast] + 0.0118793 prot_G01577 [chloroplast] + 0.00330264 prot_G01630 [chloroplast] + 0.0254697 prot_G01643 [chloroplast] + 0.0112498 prot_G01666 [chloroplast] + 0.0170967 prot_G01700 [chloroplast] + 0.0033811 prot_G01706 [chloroplast] + 0.00150243 prot_P56781 [chloroplast] + 0.0025454 prot_P56782 [chloroplast] + 0.00239724 prot_P56790 [chloroplast] + 0.00163125 prot_P60129 [chloroplast] + 0.00139477 prot_P61839 [chloroplast] + 0.00161446 prot_P62095 [chloroplast] + 0.00152104 prot_P62100 [chloroplast] + 0.00138054 prot_P62109 [chloroplast] + 0.00172321 prot_P62113 [chloroplast] => O2, oxygen [chloroplast] + 4 H+, proton [thylakoidLumen] + 2 Plastoquinol-9 [chloroplast] | several | 1.10.3.9 | ATIshikawa_CG10010 and ATIshikawa_CG10200 and ATIshikawa_CG10640 and ATIshikawa_CG11170 and ATIshikawa_CG11180 and ATIshikawa_CG11350 and ATIshikawa_1G15610 and ATIshikawa_1G42930 and ATIshikawa_1G60460 and ATIshikawa_1G71010 and ATIshikawa_2G14360 and ATIshikawa_2G29790 and ATIshikawa_3G30240 and ATIshikawa_4G28850 and ATIshikawa_5G64990 and AtCg00070 and AtCg00080 and AtCg00220 and AtCg00300 and AtCg00550 and AtCg00560 and AtCg00570 and AtCg00690 and AtCg00700 | -
photosystem II | 2 H2O, water [chloroplast] + 4 H+, proton [chloroplast] + 4 Photon [chloroplast] + 2 Plastoquinone-9 [chloroplast] + 0.00586738 prot_G00210 [chloroplast] + 0.00847227 prot_G00221 [chloroplast] + 0.0043989 prot_G00256 [chloroplast] + 0.00851752 prot_G00338 [chloroplast] + 0.00354605 prot_G00504 [chloroplast] + 0.00411388 prot_G00621 [chloroplast] + 0.00334461 prot_G00713 [chloroplast] + 0.00721216 prot_G01132 [chloroplast] + 0.0106338 prot_G01526 [chloroplast] + 0.0263364 prot_G01553 [chloroplast] + 0.0118793 prot_G01577 [chloroplast] + 0.0033811 prot_G01624 [chloroplast] + 0.00330264 prot_G01630 [chloroplast] + 0.0112498 prot_G01666 [chloroplast] + 0.0170967 prot_G01700 [chloroplast] + 0.00150243 prot_P56781 [chloroplast] + 0.0025454 prot_P56782 [chloroplast] + 0.00239724 prot_P56790 [chloroplast] + 0.00163125 prot_P60129 [chloroplast] + 0.00139477 prot_P61839 [chloroplast] + 0.00161446 prot_P62095 [chloroplast] + 0.00152104 prot_P62100 [chloroplast] + 0.00138054 prot_P62109 [chloroplast] + 0.00172321 prot_P62113 [chloroplast] => O2, oxygen [chloroplast] + 4 H+, proton [thylakoidLumen] + 2 Plastoquinol-9 [chloroplast] | several | 1.10.3.9 | ATIshikawa_CG10010 and ATIshikawa_CG10200 and ATIshikawa_CG10790 and ATIshikawa_CG11170 and ATIshikawa_CG11180 and ATIshikawa_CG11190 and ATIshikawa_1G15610 and ATIshikawa_1G42930 and ATIshikawa_1G60460 and ATIshikawa_1G71010 and ATIshikawa_2G14360 and ATIshikawa_2G29790 and ATIshikawa_3G30240 and ATIshikawa_4G28850 and ATIshikawa_5G64990 and AtCg00070 and AtCg00080 and AtCg00220 and AtCg00300 and AtCg00550 and AtCg00560 and AtCg00570 and AtCg00690 and AtCg00700 | -
photosystem II | 2 H2O, water [chloroplast] + 4 H+, proton [chloroplast] + 4 Photon [chloroplast] + 2 Plastoquinone-9 [chloroplast] + 0.00586738 prot_G00210 [chloroplast] + 0.00847227 prot_G00221 [chloroplast] + 0.0043989 prot_G00256 [chloroplast] + 0.00851752 prot_G00338 [chloroplast] + 0.00354605 prot_G00504 [chloroplast] + 0.00411388 prot_G00621 [chloroplast] + 0.00334461 prot_G00713 [chloroplast] + 0.00721216 prot_G01132 [chloroplast] + 0.0106338 prot_G01526 [chloroplast] + 0.0170967 prot_G01548 [chloroplast] + 0.0118793 prot_G01577 [chloroplast] + 0.0033811 prot_G01624 [chloroplast] + 0.00330264 prot_G01630 [chloroplast] + 0.0112498 prot_G01666 [chloroplast] + 0.0254697 prot_G01707 [chloroplast] + 0.00150243 prot_P56781 [chloroplast] + 0.0025454 prot_P56782 [chloroplast] + 0.00239724 prot_P56790 [chloroplast] + 0.00163125 prot_P60129 [chloroplast] + 0.00139477 prot_P61839 [chloroplast] + 0.00161446 prot_P62095 [chloroplast] + 0.00152104 prot_P62100 [chloroplast] + 0.00138054 prot_P62109 [chloroplast] + 0.00172321 prot_P62113 [chloroplast] => O2, oxygen [chloroplast] + 4 H+, proton [thylakoidLumen] + 2 Plastoquinol-9 [chloroplast] | several | 1.10.3.9 | ATIshikawa_CG10010 and ATIshikawa_CG10200 and ATIshikawa_CG10510 and ATIshikawa_CG11170 and ATIshikawa_CG11190 and ATIshikawa_CG11460 and ATIshikawa_1G15610 and ATIshikawa_1G42930 and ATIshikawa_1G60460 and ATIshikawa_1G71010 and ATIshikawa_2G14360 and ATIshikawa_2G29790 and ATIshikawa_3G30240 and ATIshikawa_4G28850 and ATIshikawa_5G64990 and AtCg00070 and AtCg00080 and AtCg00220 and AtCg00300 and AtCg00550 and AtCg00560 and AtCg00570 and AtCg00690 and AtCg00700 | -
photosystem II | 2 H2O, water [chloroplast] + 4 H+, proton [chloroplast] + 4 Photon [chloroplast] + 2 Plastoquinone-9 [chloroplast] + 0.00586738 prot_G00210 [chloroplast] + 0.00847227 prot_G00221 [chloroplast] + 0.0043989 prot_G00256 [chloroplast] + 0.00851752 prot_G00338 [chloroplast] + 0.00354605 prot_G00504 [chloroplast] + 0.00411388 prot_G00621 [chloroplast] + 0.00334461 prot_G00713 [chloroplast] + 0.00721216 prot_G01132 [chloroplast] + 0.0106338 prot_G01526 [chloroplast] + 0.0033811 prot_G01571 [chloroplast] + 0.0118793 prot_G01577 [chloroplast] + 0.00330264 prot_G01630 [chloroplast] + 0.0112498 prot_G01666 [chloroplast] + 0.0170967 prot_G01700 [chloroplast] + 0.0254697 prot_G01707 [chloroplast] + 0.00150243 prot_P56781 [chloroplast] + 0.0025454 prot_P56782 [chloroplast] + 0.00239724 prot_P56790 [chloroplast] + 0.00163125 prot_P60129 [chloroplast] + 0.00139477 prot_P61839 [chloroplast] + 0.00161446 prot_P62095 [chloroplast] + 0.00152104 prot_P62100 [chloroplast] + 0.00138054 prot_P62109 [chloroplast] + 0.00172321 prot_P62113 [chloroplast] => O2, oxygen [chloroplast] + 4 H+, proton [thylakoidLumen] + 2 Plastoquinol-9 [chloroplast] | several | 1.10.3.9 | ATIshikawa_CG10010 and ATIshikawa_CG10200 and ATIshikawa_CG10510 and ATIshikawa_CG11170 and ATIshikawa_CG11180 and ATIshikawa_CG11470 and ATIshikawa_1G15610 and ATIshikawa_1G42930 and ATIshikawa_1G60460 and ATIshikawa_1G71010 and ATIshikawa_2G14360 and ATIshikawa_2G29790 and ATIshikawa_3G30240 and ATIshikawa_4G28850 and ATIshikawa_5G64990 and AtCg00070 and AtCg00080 and AtCg00220 and AtCg00300 and AtCg00550 and AtCg00560 and AtCg00570 and AtCg00690 and AtCg00700 | -
photosystem II | 2 H2O, water [chloroplast] + 4 H+, proton [chloroplast] + 4 Photon [chloroplast] + 2 Plastoquinone-9 [chloroplast] + 0.00586738 prot_G00210 [chloroplast] + 0.00847227 prot_G00221 [chloroplast] + 0.0043989 prot_G00256 [chloroplast] + 0.00851752 prot_G00338 [chloroplast] + 0.00354605 prot_G00504 [chloroplast] + 0.00411388 prot_G00621 [chloroplast] + 0.00334461 prot_G00713 [chloroplast] + 0.00721216 prot_G01132 [chloroplast] + 0.0106338 prot_G01526 [chloroplast] + 0.0170967 prot_G01548 [chloroplast] + 0.0109669 prot_G01615 [chloroplast] + 0.00330264 prot_G01630 [chloroplast] + 0.0112498 prot_G01666 [chloroplast] + 0.0118793 prot_G01703 [chloroplast] + 0.0033811 prot_G01706 [chloroplast] + 0.00150243 prot_P56781 [chloroplast] + 0.0025454 prot_P56782 [chloroplast] + 0.00239724 prot_P56790 [chloroplast] + 0.00163125 prot_P60129 [chloroplast] + 0.00139477 prot_P61839 [chloroplast] + 0.00161446 prot_P62095 [chloroplast] + 0.00152104 prot_P62100 [chloroplast] + 0.00138054 prot_P62109 [chloroplast] + 0.00172321 prot_P62113 [chloroplast] => O2, oxygen [chloroplast] + 4 H+, proton [thylakoidLumen] + 2 Plastoquinol-9 [chloroplast] | several | 1.10.3.9 | ATIshikawa_CG10140 and ATIshikawa_CG10200 and ATIshikawa_CG10210 and ATIshikawa_CG11170 and ATIshikawa_CG11350 and ATIshikawa_CG11460 and ATIshikawa_1G15610 and ATIshikawa_1G42930 and ATIshikawa_1G60460 and ATIshikawa_1G71010 and ATIshikawa_2G14360 and ATIshikawa_2G29790 and ATIshikawa_3G30240 and ATIshikawa_4G28850 and ATIshikawa_5G64990 and AtCg00070 and AtCg00080 and AtCg00220 and AtCg00300 and AtCg00550 and AtCg00560 and AtCg00570 and AtCg00690 and AtCg00700 | -
photosystem II | 2 H2O, water [chloroplast] + 4 H+, proton [chloroplast] + 4 Photon [chloroplast] + 2 Plastoquinone-9 [chloroplast] + 0.00586738 prot_G00210 [chloroplast] + 0.00847227 prot_G00221 [chloroplast] + 0.0043989 prot_G00256 [chloroplast] + 0.00851752 prot_G00338 [chloroplast] + 0.00354605 prot_G00504 [chloroplast] + 0.00411388 prot_G00621 [chloroplast] + 0.00334461 prot_G00713 [chloroplast] + 0.00721216 prot_G01132 [chloroplast] + 0.0106338 prot_G01526 [chloroplast] + 0.0033811 prot_G01571 [chloroplast] + 0.0109669 prot_G01615 [chloroplast] + 0.00330264 prot_G01630 [chloroplast] + 0.0170967 prot_G01661 [chloroplast] + 0.0112498 prot_G01666 [chloroplast] + 0.0118793 prot_G01703 [chloroplast] + 0.00150243 prot_P56781 [chloroplast] + 0.0025454 prot_P56782 [chloroplast] + 0.00239724 prot_P56790 [chloroplast] + 0.00163125 prot_P60129 [chloroplast] + 0.00139477 prot_P61839 [chloroplast] + 0.00161446 prot_P62095 [chloroplast] + 0.00152104 prot_P62100 [chloroplast] + 0.00138054 prot_P62109 [chloroplast] + 0.00172321 prot_P62113 [chloroplast] => O2, oxygen [chloroplast] + 4 H+, proton [thylakoidLumen] + 2 Plastoquinol-9 [chloroplast] | several | 1.10.3.9 | ATIshikawa_CG10140 and ATIshikawa_CG10200 and ATIshikawa_CG10210 and ATIshikawa_CG11170 and ATIshikawa_CG11340 and ATIshikawa_CG11470 and ATIshikawa_1G15610 and ATIshikawa_1G42930 and ATIshikawa_1G60460 and ATIshikawa_1G71010 and ATIshikawa_2G14360 and ATIshikawa_2G29790 and ATIshikawa_3G30240 and ATIshikawa_4G28850 and ATIshikawa_5G64990 and AtCg00070 and AtCg00080 and AtCg00220 and AtCg00300 and AtCg00550 and AtCg00560 and AtCg00570 and AtCg00690 and AtCg00700 | -
photosystem II | 2 H2O, water [chloroplast] + 4 H+, proton [chloroplast] + 4 Photon [chloroplast] + 2 Plastoquinone-9 [chloroplast] + 0.00586738 prot_G00210 [chloroplast] + 0.00847227 prot_G00221 [chloroplast] + 0.0043989 prot_G00256 [chloroplast] + 0.00851752 prot_G00338 [chloroplast] + 0.00354605 prot_G00504 [chloroplast] + 0.00411388 prot_G00621 [chloroplast] + 0.00334461 prot_G00713 [chloroplast] + 0.00721216 prot_G01132 [chloroplast] + 0.0106338 prot_G01526 [chloroplast] + 0.0118793 prot_G01573 [chloroplast] + 0.0109669 prot_G01615 [chloroplast] + 0.00330264 prot_G01630 [chloroplast] + 0.0170967 prot_G01661 [chloroplast] + 0.0112498 prot_G01666 [chloroplast] + 0.0033811 prot_G01706 [chloroplast] + 0.00150243 prot_P56781 [chloroplast] + 0.0025454 prot_P56782 [chloroplast] + 0.00239724 prot_P56790 [chloroplast] + 0.00163125 prot_P60129 [chloroplast] + 0.00139477 prot_P61839 [chloroplast] + 0.00161446 prot_P62095 [chloroplast] + 0.00152104 prot_P62100 [chloroplast] + 0.00138054 prot_P62109 [chloroplast] + 0.00172321 prot_P62113 [chloroplast] => O2, oxygen [chloroplast] + 4 H+, proton [thylakoidLumen] + 2 Plastoquinol-9 [chloroplast] | several | 1.10.3.9 | ATIshikawa_CG10200 and ATIshikawa_CG10210 and ATIshikawa_CG10250 and ATIshikawa_CG11170 and ATIshikawa_CG11340 and ATIshikawa_CG11350 and ATIshikawa_1G15610 and ATIshikawa_1G42930 and ATIshikawa_1G60460 and ATIshikawa_1G71010 and ATIshikawa_2G14360 and ATIshikawa_2G29790 and ATIshikawa_3G30240 and ATIshikawa_4G28850 and ATIshikawa_5G64990 and AtCg00070 and AtCg00080 and AtCg00220 and AtCg00300 and AtCg00550 and AtCg00560 and AtCg00570 and AtCg00690 and AtCg00700 | -

Subsystem: Lightreactions